Biosynthesis of nucleotide sugars - Corynebacterium sp. sy039
KEGG pathway cory01250
Organism: Corynebacterium sp. sy039 (Prokaryotes > Bacteria > Actinomycetota > Corynebacterium)
Genes are placed on KEGG's reference pathway by orthology. The organism may not use every step.
Class: Pathway map

[UDP-MurNAc biosynthesis, Fru-6P => UDP-MurNAc (module M00995, complete in this genome)]
(1) D-Fructose 6-phosphate => D-Glucosamine 6-phosphate. L-Glutamine + D-Fructose 6-phosphate <=> L-Glutamate + D-Glucosamine 6-phosphate (R00768, EC 2.6.1.16). Catalysed by glutamine---fructose-6-phosphate transaminase (isomerizing): glmS (FQV43_07375).
(2) D-Glucosamine 6-phosphate => alpha-D-Glucosamine 1-phosphate. alpha-D-Glucosamine 1-phosphate <=> D-Glucosamine 6-phosphate (R02060, EC 5.4.2.10). Catalysed by phosphoglucosamine mutase: FQV43_01895.
(3) alpha-D-Glucosamine 1-phosphate => N-Acetyl-alpha-D-glucosamine 1-phosphate. Acetyl-CoA + alpha-D-Glucosamine 1-phosphate <=> CoA + N-Acetyl-alpha-D-glucosamine 1-phosphate (R05332, EC 2.3.1.157). Catalysed by bifunctional UDP-N-acetylglucosamine pyrophosphorylase / glucosamine-1-phosphate N-acetyltransferase: glmU (FQV43_03145).
(4) N-Acetyl-alpha-D-glucosamine 1-phosphate => UDP-N-acetyl-alpha-D-glucosamine. UTP + N-Acetyl-alpha-D-glucosamine 1-phosphate <=> Diphosphate + UDP-N-acetyl-alpha-D-glucosamine (R00416, EC 2.7.7.23). Catalysed by bifunctional UDP-N-acetylglucosamine pyrophosphorylase / glucosamine-1-phosphate N-acetyltransferase: glmU.
(5) UDP-N-acetyl-alpha-D-glucosamine => UDP-N-acetyl-3-(1-carboxyvinyl)-D-glucosamine. Phosphoenolpyruvate + UDP-N-acetyl-alpha-D-glucosamine <=> UDP-N-acetyl-3-(1-carboxyvinyl)-D-glucosamine + Orthophosphate (R00660, EC 2.5.1.7). Catalysed by UDP-N-acetylglucosamine 1-carboxyvinyltransferase: murA (FQV43_02555).
(6) UDP-N-acetyl-3-(1-carboxyvinyl)-D-glucosamine => UDP-N-acetylmuramate. UDP-N-acetylmuramate + NAD+ <=> UDP-N-acetyl-3-(1-carboxyvinyl)-D-glucosamine + NADH + H+ (R03191, EC 1.3.1.98). Catalysed by UDP-N-acetylmuramate dehydrogenase: FQV43_09010. Alternatively: UDP-N-acetylmuramate + NADP+ <=> UDP-N-acetyl-3-(1-carboxyvinyl)-D-glucosamine + NADPH + H+ (R03192, EC 1.3.1.98). Catalysed by UDP-N-acetylmuramate dehydrogenase: FQV43_09010.

[UDP-Glc biosynthesis, Glc => UDP-Glc (module M00549, complete in this genome)]
(1) alpha-D-Glucose => alpha-D-Glucose 6-phosphate. ATP + alpha-D-Glucose <=> ADP + alpha-D-Glucose 6-phosphate (R01786, EC 2.7.1.2). Catalysed by glucokinase: FQV43_07010. Alternatively: Polyphosphate + alpha-D-Glucose <=> Polyphosphate + alpha-D-Glucose 6-phosphate (R02189, EC 2.7.1.63). Catalysed by polyphosphate glucokinase: FQV43_05850.
(2) alpha-D-Glucose 6-phosphate => D-Glucose 1-phosphate. D-Glucose 1-phosphate <=> alpha-D-Glucose 6-phosphate (R00959, EC 5.4.2.2). Catalysed by phosphoglucomutase: FQV43_07865.
(3) D-Glucose 1-phosphate => UDP-glucose. UTP + D-Glucose 1-phosphate <=> Diphosphate + UDP-glucose (R00289, EC 2.7.7.9). Catalysed by UTP--glucose-1-phosphate uridylyltransferase: FQV43_02990.

[dTDP-L-Rha biosynthesis, Glc-1P => dTDP-L-Rha (module M00793, complete in this genome)]
(1) D-Glucose 1-phosphate => dTDP-glucose. dTTP + D-Glucose 1-phosphate <=> Diphosphate + dTDP-glucose (R02328, EC 2.7.7.24). Catalysed by glucose-1-phosphate thymidylyltransferase: rfbA (FQV43_09100).
(2) dTDP-glucose => dTDP-4-oxo-6-deoxy-D-glucose. dTDP-glucose <=> dTDP-4-oxo-6-deoxy-D-glucose + H2O (R06513, EC 4.2.1.46). Catalysed by dTDP-glucose 4,6-dehydratase: rfbB (FQV43_09090).
(3) dTDP-4-oxo-6-deoxy-D-glucose <=> dTDP-4-dehydro-beta-L-rhamnose (R06514, EC 5.1.3.13). Catalysed by dTDP-4-dehydrorhamnose 3,5-epimerase/reductase: rfbD (FQV43_09095).
(4) dTDP-4-dehydro-beta-L-rhamnose => dTDP-L-rhamnose. dTDP-L-rhamnose + NADP+ <=> dTDP-4-dehydro-beta-L-rhamnose + NADPH + H+ (R02777, EC 1.1.1.133). Catalysed by dTDP-4-dehydrorhamnose 3,5-epimerase/reductase: rfbD.

[GDP-Man biosynthesis, Fru-6P => GDP-Man (module M01000, complete in this genome)]
(1) D-Fructose 6-phosphate <=> D-Mannose 6-phosphate. D-Mannose 6-phosphate <=> D-Fructose 6-phosphate (R00772, EC 5.3.1.8). Catalysed by mannose-6-phosphate isomerase: manA (FQV43_02255).
(2) D-Mannose 6-phosphate <=> D-Mannose 1-phosphate (R01818, EC 5.4.2.8). Catalysed by phosphomannomutase: FQV43_02250, FQV43_07630.
(3) D-Mannose 1-phosphate => GDP-mannose. GTP + D-Mannose 1-phosphate <=> Diphosphate + GDP-mannose (R00885, EC 2.7.7.13). Catalysed by mannose-1-phosphate guanylyltransferase: FQV43_02230.

[UDP-Galf biosynthesis, UDP-Glc => UDP-Galf (module M01004, complete in this genome)]
(1) UDP-glucose <=> UDP-alpha-D-galactose (R00291, EC 5.1.3.2). Catalysed by UDP-glucose 4-epimerase: galE (FQV43_05900), galE (FQV43_07225).
(2) UDP-alpha-D-galactose <=> UDP-alpha-D-galactofuranose (R00505, EC 5.4.99.9). Catalysed by UDP-galactopyranose mutase: glf (FQV43_09540).

[Further reactions]
* UDP-glucose => UDP-glucuronate. UDP-glucose + H2O + 2 NAD+ <=> UDP-glucuronate + 2 NADH + 2 H+ (R00286, EC 1.1.1.22). Catalysed by UDPglucose 6-dehydrogenase: FQV43_00680.
* alpha-D-Galactose => alpha-D-Galactose 1-phosphate. ATP + alpha-D-Galactose <=> ADP + alpha-D-Galactose 1-phosphate (R01092, EC 2.7.1.6). Catalysed by galactokinase: FQV43_07260.
* D-Glucose 1-phosphate => ADP-glucose. ATP + D-Glucose 1-phosphate <=> Diphosphate + ADP-glucose (R00948, EC 2.7.7.27). Catalysed by glucose-1-phosphate adenylyltransferase: glgC (FQV43_03530).
* alpha-D-Glucose 6-phosphate <=> D-Fructose 6-phosphate (R13199, EC 5.3.1.9). Catalysed by glucose-6-phosphate isomerase: FQV43_02860.
* UDP-L-arabinose <=> UDP-L-arabinofuranose (R09009, EC 5.4.99.9). Catalysed by UDP-galactopyranose mutase: glf.
* D-Fructose => D-Fructose 6-phosphate. ATP + D-Fructose <=> ADP + D-Fructose 6-phosphate (R00760, EC 2.7.1.4). Catalysed by fructokinase: FQV43_01475.

[Modules complete in this genome]
* UDP-Glc biosynthesis, Glc => UDP-Glc (M00549)
* dTDP-L-Rha biosynthesis, Glc-1P => dTDP-L-Rha (M00793)
* UDP-GlcNAc biosynthesis, prokaryotes, Fru-6P => UDP-GlcNAc (M00909)
* UDP-MurNAc biosynthesis, Fru-6P => UDP-MurNAc (M00995)
* UDP-Galf biosynthesis, UDP-Glc => UDP-Galf (M01004)
* GDP-Man biosynthesis, Fru-6P => GDP-Man (M01000)
